AGORA2 Escherichia coli P0301867 1: Nucleotide salvage pathway
Organism: Escherichia coli P0301867 1
4 reactions and 4 genes.

1. Adenine Phosphoribosyltransferase (ADPT), EC 2.4.2.7, 2.4.2.8
   Adenine + 5-Phospho-alpha-D-ribose 1-diphosphate -> AMP + Diphosphate  (cytosol)
   Genes: ECP03018671_RS04220

2. Guanine Phosphoribosyltransferase (GUAPRT), EC 2.4.2.22, 2.4.2.7, 2.4.2.8
   Guanine + 5-Phospho-alpha-D-ribose 1-diphosphate -> GMP + Diphosphate  (cytosol)
   Genes: ECP03018671_RS01890 or ECP03018671_RS02830

3. Hypoxanthine Phosphoribosyltransferase (Hypoxanthine) (HXPRT), EC 2.4.2.8
   Hypoxanthine + 5-Phospho-alpha-D-ribose 1-diphosphate -> IMP + Diphosphate  (cytosol)
   Genes: ECP03018671_RS01890

4. uracil phosphoribosyltransferase (UPPRT), EC 2.4.2.9
   5-Phospho-alpha-D-ribose 1-diphosphate + uracil -> Diphosphate + UMP  (cytosol)
   Genes: unknown gene and ECP03018671_RS15155

Genes: ECP03018671_RS04220, ECP03018671_RS01890, ECP03018671_RS02830, ECP03018671_RS15155